One subsystem of Path2Models BMID000000141288, a genome-scale metabolic model of Eubacterium eligens (strain ATCC 27750 / VPI C15-48): 26 reactions and 46 genes.
The model assigns no subsystems; reactions are grouped by the KEGG pathway of their KEGG reaction, so a group may be only a fragment of its pathway. Arrows are two-way because the pipeline did not curate directions.

- D-fructofuranose 1,6-bisphosphate(4-) <-> D-glyceraldehyde 3-phosphate + glycerone phosphate in the intracellular. D-fructose-1,6-bisphosphate D-glyceraldehyde-3-phosphate-lyase (glycerone-phosphate-forming) (EC 4.1.2.13), encoded by fba [EUBELI_01833] or MetaCyc_GH1N_1832_MONOMER. KEGG R01068, R01070.
- pyruvate + D-glyceraldehyde 3-phosphate <-> 2-dehydro-3-deoxy-6-phosphonato-D-gluconate(3-) in the intracellular. 2-dehydro-3-deoxy-D-gluconate-6-phosphate D-glyceraldehyde-3-phosphate-lyase (EC 4.1.2.-, 4.1.2.14), encoded by EUBELI_RS06080 [EUBELI_01254] or MetaCyc_GH1N_1254_MONOMER. KEGG R05605.
- H(+) + 2-dehydro-3-deoxy-6-phosphonato-D-gluconate(3-) + ADP <-> ATP + 2-dehydro-3-deoxy-D-gluconate in the intracellular. ATP:2-dehydro-3-deoxy-D-gluconate 6-phosphotransferase (EC 2.7.1.45), encoded by EUBELI_RS00185 [EUBELI_00036] or EUBELI_RS04380 [EUBELI_00912] or EUBELI_RS10770 [EUBELI_20085] or MetaCyc_GH1N_2154_MONOMER or MetaCyc_GH1N_36_MONOMER or MetaCyc_GH1N_912_MONOMER. KEGG R01541.
- H2O + 2-dehydro-3-deoxy-6-phosphonato-D-gluconate(3-) <-> 6-phosphonatooxy-D-gluconate in the intracellular. 6-Phospho-D-gluconate hydro-lyase(2-dehydro-3-deoxy-6-phospho-D-gluconate-forming) (EC 4.2.1.12), encoded by MetaCyc_GH1N_762_MONOMER. KEGG R02036.
- H2O + 6-O-phosphono-D-glucono-1,5-lactone <-> H(+) + 6-phosphonatooxy-D-gluconate in the intracellular. 6-Phospho-D-glucono-1,5-lactone lactonohydrolase (EC 3.1.1.31), encoded by EUBELI_RS06465 [EUBELI_01332] or MetaCyc_GH1N_1332_MONOMER. KEGG R02035.
- H(+) + 6-phosphonatooxy-D-gluconate + ADP <-> ATP + D-gluconate in the intracellular. ATP:D-Gluconate 6-phosphotransferase (EC 2.7.1.12), encoded by MetaCyc_GH1N_618_MONOMER. KEGG R01737.
- H(+) + 2-dehydro-D-gluconate + NADPH <-> D-gluconate + NADP(+) in the intracellular. D-gluconate:NADP+ 2-oxidoreductase (EC 1.1.1.215), encoded by MetaCyc_GH1N_57_MONOMER. KEGG R01739.
- H2O + NADP(+) + D-glyceraldehyde 3-phosphate <-> 2 H(+) + 3-phospho-D-glycerate + NADPH in the intracellular. D-glyceraldehyde 3-phosphate:NADP+ oxidoreductase (EC 1.2.1.9), encoded by MetaCyc_GH1N_1190_MONOMER. KEGG R01058.
- H(+) + 6-O-phosphono-D-glucono-1,5-lactone + NADPH <-> NADP(+) + beta-D-glucose 6-phosphate(2-) in the intracellular. D-glucose-6-phosphate:NADP+ 1-oxidoreductase (EC 1.1.1.49), no gene assigned. KEGG R00835, R02736.
- alpha-D-glucose 6-phosphate(2-) <-> beta-D-glucose 6-phosphate(2-) in the intracellular. alpha-D-Glucose 6-phosphate ketol-isomerase (EC 5.1.3.15, 5.3.1.9), encoded by EUBELI_RS00250 [EUBELI_00049]. KEGG R02739.
- CO(2) + D-ribulose 5-phosphate(2-) + NADPH <-> 6-phosphonatooxy-D-gluconate + NADP(+) in the intracellular. 6-phospho-D-gluconate:NADP+ 2-oxidoreductase (decarboxylating) (EC 1.1.1.-, 1.1.1.44), no gene assigned. KEGG R01528.
- D-glyceraldehyde 3-phosphate + acetaldehyde <-> 2-deoxy-D-ribofuranose 5-phosphate(2-) in the intracellular. 2-deoxy-D-ribose-5-phosphate acetaldehyde-lyase (D-glyceraldehyde-3-phosphate-forming) (EC 4.1.2.4), encoded by deoC [EUBELI_00496] or MetaCyc_GH1N_496_MONOMER. KEGG R01066.
- 2-deoxy-alpha-D-ribose 1-phosphate(2-) <-> 2-deoxy-D-ribofuranose 5-phosphate(2-) in the intracellular. 2-deoxy-D-ribose 1-phosphate 1,5-phosphomutase (EC 5.4.2.7), encoded by EUBELI_RS05390 [EUBELI_01113] or MetaCyc_GH1N_1113_MONOMER. KEGG R02749.
- sedoheptulose 7-phosphate(2-) + D-glyceraldehyde 3-phosphate <-> D-xylulose 5-phosphate(2-) + D-ribose 5-phosphate in the intracellular. Sedoheptulose-7-phosphate:D-glyceraldehyde-3-phosphate glycolaldehyde transferase (EC 2.2.1.1), encoded by tkt [EUBELI_02011] or MetaCyc_GH1N_2010_MONOMER. KEGG R01641.
- H(+) + AMP + 5-phosphoribosyl diphosphate <-> ATP + D-ribose 5-phosphate in the intracellular. ATP:D-ribose-5-phosphate diphosphotransferase (EC 2.7.6.1), encoded by EUBELI_RS09240 [EUBELI_01922] or MetaCyc_GH1N_1921_MONOMER. KEGG R01049.
- alpha-D-ribose 1-phosphate(2-) <-> D-ribose 5-phosphate in the intracellular. D-Ribose 1,5-phosphomutase (EC 5.4.2.2, 5.4.2.7), encoded by EUBELI_RS05390 [EUBELI_01113] or EUBELI_RS07805 [EUBELI_01623] or MetaCyc_GH1N_1113_MONOMER. KEGG R01057.
- D-ribulose 5-phosphate(2-) <-> D-ribose 5-phosphate in the intracellular. D-ribose-5-phosphate aldose-ketose-isomerase (EC 5.3.1.20, 5.3.1.6), encoded by rpiB [EUBELI_01939] or MetaCyc_GH1N_1938_MONOMER. KEGG R01056.
- D-xylulose 5-phosphate(2-) <-> D-ribulose 5-phosphate(2-) in the intracellular. D-Ribulose-5-phosphate 3-epimerase (EC 5.1.3.1), encoded by EUBELI_RS01245 [EUBELI_00259] or rpe [EUBELI_00723] or MetaCyc_GH1N_259_MONOMER or MetaCyc_GH1N_723_MONOMER. KEGG R01529.
- D-xylulose 5-phosphate(2-) + D-erythrose 4-phosphate(2-) <-> D-glyceraldehyde 3-phosphate + beta-D-fructofuranose 6-phosphate(2-) in the intracellular. D-Fructose 6-phosphate:D-glyceraldehyde-3-phosphate glycolaldehyde transferase (EC 2.2.1.1), encoded by tkt [EUBELI_02011] or MetaCyc_GH1N_2010_MONOMER. KEGG R01067, R01830.
- D-erythrose 4-phosphate(2-) + beta-D-fructofuranose 6-phosphate(2-) <-> sedoheptulose 7-phosphate(2-) + D-glyceraldehyde 3-phosphate in the intracellular. sedoheptulose-7-phosphate:D-glyceraldehyde-3-phosphate glyceronetransferase (EC 2.2.1.2), encoded by fsa [EUBELI_00619] or MetaCyc_GH1N_619_MONOMER. KEGG R01827, R08575.
- H2O + acetyl phosphate(2-) + D-glyceraldehyde 3-phosphate <-> D-xylulose 5-phosphate(2-) + phosphate in the intracellular. D-Xylulose 5-phosphate D-glyceraldehyde-3-phosphate-lyase (adding phosphate; acetyl-phosphate-forming) (EC 4.1.2.22, 4.1.2.9), no gene assigned. KEGG R01621.
- H(+) + D-fructofuranose 1,6-bisphosphate(4-) + ADP <-> ATP + beta-D-fructofuranose 6-phosphate(2-) in the intracellular. ATP:D-fructose-6-phosphate 1-phosphotransferase (EC 2.7.1.11), encoded by EUBELI_RS00305 [EUBELI_00060] or EUBELI_RS00325 [EUBELI_00064] or EUBELI_RS02330 [EUBELI_00483] or pfkA [EUBELI_01680] or EUBELI_RS12555 [EUBELI_20473] or MetaCyc_GH1N_60_MONOMER or MetaCyc_GH1N_64_MONOMER or MetaCyc_GH1N_483_MONOMER or MetaCyc_GH1N_1679_MONOMER. KEGG R00756, R04779.
- H2O + D-fructofuranose 1,6-bisphosphate(4-) <-> beta-D-fructofuranose 6-phosphate(2-) + phosphate in the intracellular. D-Fructose-1,6-bisphosphate 1-phosphohydrolase (EC 3.1.3.11), encoded by EUBELI_RS12555 [EUBELI_20473] or EUBELI_RS00305 [EUBELI_00060] or EUBELI_RS00325 [EUBELI_00064] or EUBELI_RS02330 [EUBELI_00483] or pfkA [EUBELI_01680] or MetaCyc_GH1N_2540_MONOMER. KEGG R00762, R04780.
- beta-D-fructofuranose 6-phosphate(2-) <-> alpha-D-glucose 6-phosphate(2-) in the intracellular. alpha-D-Glucose 6-phosphate ketol-isomerase (EC 5.3.1.9), encoded by EUBELI_RS00250 [EUBELI_00049] or MetaCyc_GH1N_49_MONOMER. KEGG R02740.
- H(+) + AMP + D-fructofuranose 1,6-bisphosphate(4-) <-> ADP + beta-D-fructofuranose 6-phosphate(2-) in the intracellular. ADP:D-fructose-6-phosphate 1-phosphotransferase (EC 2.7.1.146), encoded by EUBELI_RS00305 [EUBELI_00060] or EUBELI_RS00325 [EUBELI_00064] or EUBELI_RS02330 [EUBELI_00483] or pfkA [EUBELI_01680] or EUBELI_RS12555 [EUBELI_20473]. KEGG R05805, R09084.
- H(+) + 2-phospho-D-glycerate + ADP <-> D-glycerate + ATP in the intracellular. ATP:(R)-glycerate 2-phosphotransferase (EC 2.7.1.165, 2.7.1.31), encoded by MetaCyc_GH1N_1261_MONOMER. KEGG R08572.

Genes: fba, MetaCyc_GH1N_1832_MONOMER, EUBELI_RS00305, EUBELI_RS00325, EUBELI_RS02330, pfkA, EUBELI_RS12555, MetaCyc_GH1N_60_MONOMER, MetaCyc_GH1N_64_MONOMER, MetaCyc_GH1N_483_MONOMER, MetaCyc_GH1N_1679_MONOMER, MetaCyc_GH1N_2540_MONOMER, EUBELI_RS00250, MetaCyc_GH1N_49_MONOMER, EUBELI_RS06080, MetaCyc_GH1N_1254_MONOMER, EUBELI_RS05390, MetaCyc_GH1N_1113_MONOMER, deoC, MetaCyc_GH1N_496_MONOMER, EUBELI_RS09240, MetaCyc_GH1N_1921_MONOMER, EUBELI_RS07805, tkt, MetaCyc_GH1N_2010_MONOMER, rpiB, MetaCyc_GH1N_1938_MONOMER, EUBELI_RS01245, rpe, MetaCyc_GH1N_259_MONOMER, MetaCyc_GH1N_723_MONOMER, EUBELI_RS06465, MetaCyc_GH1N_1332_MONOMER, EUBELI_RS00185, EUBELI_RS04380, EUBELI_RS10770, MetaCyc_GH1N_2154_MONOMER, MetaCyc_GH1N_36_MONOMER, MetaCyc_GH1N_912_MONOMER, fsa, MetaCyc_GH1N_619_MONOMER, MetaCyc_GH1N_57_MONOMER, MetaCyc_GH1N_618_MONOMER, MetaCyc_GH1N_762_MONOMER, MetaCyc_GH1N_1261_MONOMER, MetaCyc_GH1N_1190_MONOMER

Subsystem: Pentose phosphate pathway